One subsystem of SRR9206496.asm1 (Gibbons-Lab/2021_microbiome_course_data), a genome-scale metabolic model of an organism or community that the file does not name: 15 reactions and 21 genes.
The model file names no subsystems; reactions are grouped by the subsystem or pathway that their identifiers have in BiGG, VMH, KEGG or MetaCyc, so a group may be only a fragment of its pathway.

- L-Aspartate + ATP <=> 4-Phospho-L-aspartate + ADP in the cytosol. Aspartate kinase (EC 2.7.2.4), encoded by k141_27_136 or k141_47_8. Rhea 23776, 23777; KEGG R00480; MetaNetX MNXR96085.
- L-Aspartate 4-semialdehyde + NADP+ + Phosphate <=> 4-Phospho-L-aspartate + H+ + NADPH in the cytosol. Aspartate-semialdehyde dehydrogenase (EC 1.2.1.11), encoded by k141_96_65. Rhea 24284, 24285; KEGG R02291; MetaNetX MNXR96039.
- L-Allo-threonine + NADP+ <=> L-2-Amino-3-oxobutanoate + H+ + NADPH in the cytosol. L-allo-threonine dehydrogenase (EC 1.1.1.381), encoded by k141_31_28. Rhea 30055, 30056; KEGG R10851; MetaNetX MNXR96121.
- L-Homoserine + NADP+ <=> L-Aspartate 4-semialdehyde + H+ + NADPH in the cytosol. Homoserine dehydrogenase (NADPH) (EC 1.1.1.3), encoded by k141_47_8. Rhea 15761, 15762; KEGG R01775; MetaNetX MNXR100734.
- L-Aspartate 4-semialdehyde + Pyruvate => 2,3-Dihydrodipicolinate + 2 H2O + H+ in the cytosol. Dihydrodipicolinate synthase, encoded by k141_48_225. Rhea 14845, 14846; MetaNetX MNXR125801.
- 2,3-Dihydrodipicolinate + H+ + NADPH => NADP+ + 2,3,4,5-Tetrahydrodipicolinate in the cytosol. Dihydrodipicolinate reductase (NADPH) (EC 1.3.1.26), encoded by k141_144_106. MetaNetX MNXR134418.
- H2O + Succinyl-CoA + 2,3,4,5-Tetrahydrodipicolinate => CoA + N-Succinyl-2-L-amino-6-oxoheptanedioate in the cytosol. Tetrahydrodipicolinate succinylase (EC 2.3.1.117), encoded by k141_27_47 or k141_29_19. Rhea 17325, 17326; KEGG R04365; MetaNetX MNXR104806.
- 2-Oxoglutarate + N-Succinyl-LL-2,6-diaminoheptanedioate <=> L-Glutamate + N-Succinyl-2-L-amino-6-oxoheptanedioate in the cytosol. Succinyldiaminopimelate transaminase (EC 2.6.1.17), encoded by k141_126_62 or k141_128_204 or k141_144_39 or k141_29_123 or k141_56_101. Rhea 11960, 11961; KEGG R04475; MetaNetX MNXR104301.
- H2O + N-Succinyl-LL-2,6-diaminoheptanedioate => LL-2,6-Diaminoheptanedioate + Succinate in the cytosol. Succinyl-diaminopimelate desuccinylase (EC 3.5.1.18), encoded by k141_159_251. Rhea 22608, 22609; KEGG R02734; MetaNetX MNXR104300.
- LL-2,6-Diaminoheptanedioate <=> Meso-2,6-Diaminoheptanedioate in the cytosol. Diaminopimelate epimerase (EC 5.1.1.7), encoded by k141_32_12. Rhea 15393, 15394; KEGG R02735; MetaNetX MNXR97143.
- Meso-2,6-Diaminoheptanedioate + H+ => CO2 + L-Lysine in the cytosol. Diaminopimelate decarboxylase (EC 4.1.1.20), encoded by k141_27_137. Rhea 15101, 15102; KEGG R00451; MetaNetX MNXR97141.
- H+ + L-Lysine => 1,5-Diaminopentane + CO2 in the cytosol. Lysine decarboxylase (EC 4.1.1.18), encoded by k141_70_45. Rhea 22352, 22353; KEGG R00462; MetaNetX MNXR101256.
- L-Allo-threonine => Acetaldehyde + Glycine in the cytosol. L-allo-Threonine Aldolase, encoded by k141_41_47 or k141_50_70.
- H2O + O-Phospho-L-homoserine => Phosphate + L-Threonine in the cytosol. Threonine synthase (EC 4.2.3.1), encoded by k141_47_10. Rhea 10840, 10841; KEGG R01466; MetaNetX MNXR104846.
- L-Threonine => Acetaldehyde + Glycine in the cytosol. Threonine aldolase (EC 4.1.2.48, 4.1.2.5), encoded by k141_27_17 or k141_41_47 or k141_50_70. Rhea 19625, 19626; KEGG R00751; MetaNetX MNXR104833.

Genes: k141_96_65, k141_27_136, k141_47_8, k141_31_28, k141_27_137, k141_32_12, k141_144_106, k141_48_225, k141_70_45, k141_159_251, k141_126_62, k141_128_204, k141_144_39, k141_29_123, k141_56_101, k141_27_47, k141_29_19, k141_27_17, k141_41_47, k141_50_70, k141_47_10

Subsystem: Threonine and Lysine Metabolism